Pathway: Starch and sucrose metabolism - Synechocystis sp. PCC 7338
KEGG pathway synh00500
Organism: Synechocystis sp. PCC 7338 (Prokaryotes > Bacteria > Cyanobacteriota > Synechocystis)
Genes are placed on KEGG's reference pathway by orthology. The organism may not use every step.
Only part of this genome's gene assignments is listed here.
Class: Metabolism > Carbohydrate metabolism

Glycogen biosynthesis, glucose-1P => glycogen/starch (module M00854, complete in this genome):
1. D-Glucose 1-phosphate => UDP-glucose. Reaction R00289.
2. UDP-glucose => Amylose. Reaction R00292.
3. From the substrate of step 1: D-Glucose 1-phosphate => ADP-glucose. ATP + D-Glucose 1-phosphate <=> Diphosphate + ADP-glucose (R00948, EC 2.7.7.27). Catalysed by glucose-1-phosphate adenylyltransferase: HTZ78_03435.
4. ADP-glucose => Amylose. ADP-glucose + Amylose <=> ADP + Amylose (R02421, EC 2.4.1.21). Catalysed by starch synthase: glgA (HTZ78_01160), glgA (HTZ78_02635).
5. Amylose <=> Starch (R02110, EC 2.4.1.18). Catalysed by 1,4-alpha-glucan branching enzyme: glgB (HTZ78_10790).

Glycogen degradation, glycogen => glucose-6P (module M00855, partly present):
1. Starch => D-Glucose 1-phosphate. Starch + Orthophosphate <=> Amylose + D-Glucose 1-phosphate (R02111, EC 2.4.1.1). Catalysed by glycogen phosphorylase: HTZ78_13375; 4-alpha-glucanotransferase: malQ (HTZ78_00090).
2. D-Glucose 1-phosphate <=> D-Glucose 6-phosphate (R08639, EC 5.4.2.2). Catalysed by phosphoglucomutase: pgm (HTZ78_06915).

Further reactions:
  Starch => Maltodextrin. Starch + n H2O <=> (n+1) Maltodextrin (R11261, EC 3.2.1.68). Catalysed by isoamylase: glgX (HTZ78_05650), glgX (HTZ78_14750).
  D-Glucose => D-Glucose 6-phosphate. ATP + D-Glucose <=> ADP + D-Glucose 6-phosphate (R00299, EC 2.7.1.2). Catalysed by glucokinase: glk (HTZ78_01840).
  Cellulose => Cellodextrin. Cellulose + H2O <=> Cellulose + Cellodextrin (R11307, EC 3.2.1.4). Catalysed by endoglucanase: HTZ78_02165.
  Cellodextrin <=> Cellobiose (R11308, EC 3.2.1.4). Catalysed by endoglucanase: HTZ78_02165.
  Maltose => D-Glucose + Amylose. Amylose + n D-Glucose <=> n Maltose (R05196, EC 2.4.1.25). Catalysed by 4-alpha-glucanotransferase: malQ.

Modules complete in this genome:
  Glycogen biosynthesis, glucose-1P => glycogen/starch (M00854)
